# De Novo Triacylglycerol Biosynthesis TG(20:1(11Z)/24:0/18:2(9Z,12Z)) (PW173306)

Organism: Rattus norvegicus
Category: Metabolic
Propagated by homology from PW023540

## Summary
A triglyceride (TG, triacylglycerol, TAG, or triacylglyceride) is an ester derived from glycerol and three fatty acids. Triglycerides are the main constituents of body fat in humans and other animals, as well as vegetable fat. They are also present in the blood to enable the bidirectional transference of adipose fat and blood glucose from the liver, and are a major component of human skin oils. (Wikipedia) De novo biosynthesis of triglycerides is also known as the phosphatidic acid pathway, and it is mainly associated with the liver and adipose tissue. All membrane-localized enzymes are coloured dark green in the image. First, dihydroxyacetone phosphate (or glycerone phosphate) from glycolysis is used by the cytosolic enzyme glycerol-3-phosphate dehydrogenase [NAD(+)] to synthesize sn-glycerol 3-phosphate. Second, the mitochondrial outer membrane enzyme glycerol-3-phosphate acyltransferase esterifies an acyl-group to the sn-1 position of sn-glycerol 3-phosphate to form 1-acyl-sn-glycerol 3-phosphate (lysophosphatidic acid or LPA). The next three steps are localized to the endoplasmic reticulum membrane. The enzyme 1-acyl-sn-glycerol-3-phosphate acyltransferase converts LPA into phosphatidic acid (1,2-diacyl-sn-glycerol 3-phosphate) by esterifying an acyl-group to the sn-2 position of the glycerol backbone. Next, magnesium-dependent phosphatidate phosphatase catalyzes the conversion of phosphatidic acid into diacylglycerol. Last, the enzyme diacylglycerol O-acyltransferase synthesizes triacylglycerol from diacylglycerol and a fatty acyl-CoA.

## Reactions among these elements
1. Dihydroxyacetone phosphate + NADH => Glycerol 3-phosphate + NAD; enzyme: Glycerol-3-phosphate dehydrogenase [NAD(+)], cytoplasmic
2. Gondoyl-CoA + Glycerol 3-phosphate => Coenzyme A + LysoPA(20:1(11Z)/0:0); enzyme: Glycerol-3-phosphate acyltransferase (Gpat2)
3. LysoPA(20:1(11Z)/0:0) + Tetracosanoyl-CoA   => Coenzyme A + PA(20:1(11Z)/24:0); enzyme: 1-Acyl-sn-glycerol-3-phosphate acyltransferase
4. PA(20:1(11Z)/24:0) + Water => DG(20:1(11Z)/24:0/0:0) + Phosphate; enzyme: Phosphatidate phosphatase
5. DG(20:1(11Z)/24:0/0:0) + Linoleoyl-CoA => TG(20:1(11Z)/24:0/18:2(9Z,12Z)) + Coenzyme A; enzyme: Diacylglycerol O-acyltransferase

## Proteins
Glycerol-3-phosphate dehydrogenase [NAD(+)], cytoplasmic (Gpd1, Q5I0F4)

## Metabolites
Coenzyme A; DG(20:1(11Z)/24:0/0:0); Dihydroxyacetone phosphate; Glycerol 3-phosphate; Gondoyl-CoA; Hydrogen Ion; Linoleoyl-CoA; LysoPA(20:1(11Z)/0:0); NAD; NADH; PA(20:1(11Z)/24:0); Phosphate; Tetracosanoyl-CoA  ; TG(20:1(11Z)/24:0/18:2(9Z,12Z)); Water